One subsystem of Shewanella_putrefaciens_CN-32_SEED_model (yw595/SEED), a genome-scale metabolic model of Shewanella putrefaciens: 16 reactions and 13 genes.

- H2O + NAD + L-Isoleucine <-> NADH + NH3 + H+ + 3MOP in the cytosol. L-Isoleucine:NAD+ oxidoreductase(deaminating) (EC 1.4.1.9), encoded by peg.2050.
- L-Threonine -> NH3 + 2-Oxobutyrate in the cytosol. L-threonine ammonia-lyase (EC 4.3.1.19), encoded by peg.3335.
- 2-Oxobutyrate + 2-Hydroxyethyl-ThPP <-> TPP + 2-Aceto-2-hydroxybutanoate in the cytosol. (S)-2-Aceto-2-hydroxybutanoate pyruvate-lyase (carboxylating) (EC 2.2.1.6), encoded by (peg.1955 and peg.1956) or (peg.3337 and peg.3338).
- Pyruvate + TPP + H+ -> CO2 + 2-Hydroxyethyl-ThPP in the cytosol. pyruvate:thiamin diphosphate acetaldehydetransferase (EC 1.2.4.1), encoded by (peg.1955 and peg.1956) or (peg.3151) or (peg.3337 and peg.3338).
- TPP + ALCTT <-> Pyruvate + 2-Hydroxyethyl-ThPP in the cytosol. 2-Acetolactate pyruvate-lyase (carboxylating) (EC 2.2.1.6), encoded by (peg.1955 and peg.1956) or (peg.3337 and peg.3338).
- 2-Aceto-2-hydroxybutanoate <-> (R)-3-Hydroxy-3-methyl-2-oxopentanoate in the cytosol. (S)-2-Aceto-2-hydroxybutanoate:NADP+ oxidoreductase (isomerizing) (EC 1.1.1.86), encoded by peg.3339.
- NADP + 2,3-Dihydroxy-3-methylvalerate <-> NADPH + H+ + (R)-3-Hydroxy-3-methyl-2-oxopentanoate in the cytosol. (R)-2,3-Dihydroxy-3-methylpentanoate:NADP+ oxidoreductase (EC 1.1.1.86), encoded by peg.3339.
- NADP + 2,3-Dihydroxy-isovalerate <-> NADPH + H+ + 2-Oxo-3-hydroxyisovalerate in the cytosol. (R)-2,3-Dihydroxy-3-methylbutanoate:NADP+ oxidoreductase (EC 1.1.1.86), encoded by peg.3339.
- ALCTT <-> 2-Oxo-3-hydroxyisovalerate in the cytosol. 2-Acetolactate methylmutase (EC 5.4.99.3), encoded by peg.3339.
- 2,3-Dihydroxy-isovalerate -> H2O + 3-Methyl-2-oxobutanoate in the cytosol. 2,3-Dihydroxy-3-methylbutanoate hydro-lyase (EC 4.2.1.9), encoded by peg.3336.
- H2O + Acetyl-CoA + 3-Methyl-2-oxobutanoate -> CoA + H+ + 2-Isopropylmalate in the cytosol. 3-Carboxy-3-hydroxy-4-methylpentanoate 3-methyl-2-oxobutanoate-lyase (EC 4.1.3.12), encoded by peg.418.
- 2-Isopropylmalate <-> H2O + 2-Isopropylmaleate in the cytosol. 2-Isopropylmalate hydro-lyase (EC 4.2.1.33), encoded by peg.420 and peg.421.
- 3-Isopropylmalate <-> H2O + 2-Isopropylmaleate in the cytosol. 3-Isopropylmalate hydro-lyase (EC 4.2.1.33), encoded by peg.420 and peg.421.
- H2O + NAD + L-Valine <-> NADH + NH3 + H+ + 3-Methyl-2-oxobutanoate in the cytosol. L-Valine:NAD+ oxidoreductase(deaminating) (EC 1.4.1.9), encoded by peg.2050.
- 2,3-Dihydroxy-3-methylvalerate -> H2O + 3MOP in the cytosol. (R)-2,3-Dihydroxy-3-methylpentanoate hydro-lyase (EC 4.2.1.9), encoded by peg.3336.
- NAD + 3-Isopropylmalate <-> NADH + H+ + 2-isopropyl-3-oxosuccinate in the cytosol. 3-Isopropylmalate:NAD+ oxidoreductase (EC 1.1.1.85), encoded by peg.419.

Subsystem: Branched-Chain Amino Acid Biosynthesis